Pathway: Biosynthesis of cofactors - Pseudoalteromonas sp. KAN5 (part 1 of 2)
KEGG pathway pska01240
Organism: Pseudoalteromonas sp. KAN5 (Prokaryotes > Bacteria > other Gammaproteobacteria > Pseudoalteromonas)
Projected from a reference pathway through KEGG orthologs, so not all of it need apply to this organism.
Only part of this genome's gene assignments is listed here.
Class: Pathway map

Cobalamin biosynthesis, cobyrinate a,c-diamide => cobalamin (module M00122, complete in this genome)
1) Cob(II)yrinate a,c diamide => Adenosyl cobyrinate a,c diamide. 2 ATP + 2 Cob(II)yrinate a,c diamide + [Reduced NADPH---hemoprotein reductase] <=> 2 Triphosphate + 2 Adenosyl cobyrinate a,c diamide + [Oxidized NADPH---hemoprotein reductase] (R12184, EC 2.5.1.17). Catalysed by cob(I)alamin adenosyltransferase: KAN5_20470.
2) Adenosyl cobyrinate a,c diamide => Adenosyl cobyrinate hexaamide. Adenosyl cobyrinate a,c diamide + 4 L-Glutamine + 4 ATP + 4 H2O <=> Adenosyl cobyrinate hexaamide + 4 L-Glutamate + 4 Orthophosphate + 4 ADP (R05225, EC 6.3.5.10). Catalysed by adenosylcobyric acid synthase: cobQ (KAN5_20480).
3) Adenosyl cobyrinate hexaamide => Adenosyl cobinamide. ATP + Adenosyl cobyrinate hexaamide + (R)-1-Aminopropan-2-ol <=> ADP + Orthophosphate + Adenosyl cobinamide (R07302, EC 6.3.1.10). Catalysed by adenosylcobinamide-phosphate synthase: KAN5_19830.
4) Adenosyl cobinamide => Adenosyl cobinamide phosphate. Adenosyl cobinamide + ATP <=> Adenosyl cobinamide phosphate + ADP (R05221, EC 2.7.1.156). Catalysed by adenosylcobinamide kinase / adenosylcobinamide-phosphate guanylyltransferase: cobU (KAN5_20490). Alternatively: Adenosyl cobinamide + GTP <=> Adenosyl cobinamide phosphate + GDP (R06558, EC 2.7.1.156). Catalysed by adenosylcobinamide kinase / adenosylcobinamide-phosphate guanylyltransferase: cobU.
* Alternative to steps 3-4: Adenosyl cobyrinate hexaamide => Adenosyl cobinamide phosphate. Adenosyl cobyrinate hexaamide + D-1-Aminopropan-2-ol O-phosphate + ATP <=> Adenosyl cobinamide phosphate + ADP + Orthophosphate (R06529, EC 6.3.1.10). Catalysed by adenosylcobinamide-phosphate synthase: KAN5_19830.
5) Adenosyl cobinamide phosphate => Adenosine-GDP-cobinamide. Adenosyl cobinamide phosphate + GTP <=> Adenosine-GDP-cobinamide + Diphosphate (R05222, EC 2.7.7.62). Catalysed by adenosylcobinamide kinase / adenosylcobinamide-phosphate guanylyltransferase: cobU.
6) New starting compound: Dimethylbenzimidazole => N1-(5-Phospho-alpha-D-ribosyl)-5,6-dimethylbenzimidazole. Nicotinate D-ribonucleotide + Dimethylbenzimidazole <=> Nicotinate + N1-(5-Phospho-alpha-D-ribosyl)-5,6-dimethylbenzimidazole + H+ (R04148, EC 2.4.2.21). Catalysed by nicotinate-nucleotide--dimethylbenzimidazole phosphoribosyltransferase: cobT (KAN5_20510).
7) N1-(5-Phospho-alpha-D-ribosyl)-5,6-dimethylbenzimidazole => alpha-Ribazole. N1-(5-Phospho-alpha-D-ribosyl)-5,6-dimethylbenzimidazole + H2O <=> alpha-Ribazole + Orthophosphate (R04594, EC 3.1.3.73). Catalysed by alpha-ribazole phosphatase: KAN5_20540.
8) Adenosine-GDP-cobinamide + alpha-Ribazole => Cobamide coenzyme. Cobamide coenzyme + GMP <=> Adenosine-GDP-cobinamide + alpha-Ribazole (R05223, EC 2.7.8.26). Catalysed by adenosylcobinamide-GDP ribazoletransferase: cobS (KAN5_20500).

Ubiquinone biosynthesis, prokaryotes, chorismate (+ polyprenyl-PP) => ubiquinol (module M00117, complete in this genome)
1) Chorismate <=> 4-Hydroxybenzoate. 4-Hydroxybenzoate + Pyruvate <=> Chorismate (R01302, EC 4.1.3.40). Catalysed by chorismate lyase: ubiC (KAN5_22910).
2) 4-Hydroxybenzoate + all-trans-Polyprenyl diphosphate => 4-Hydroxy-3-polyprenylbenzoate. all-trans-Polyprenyl diphosphate + 4-Hydroxybenzoate <=> 4-Hydroxy-3-polyprenylbenzoate + Diphosphate (R05000, EC 2.5.1.39). Catalysed by 4-hydroxybenzoate polyprenyltransferase: ubiA (KAN5_22900).
3) 4-Hydroxy-3-polyprenylbenzoate => 2-Polyprenylphenol. 2-Polyprenylphenol + CO2 <=> 4-Hydroxy-3-polyprenylbenzoate (R04985, EC 4.1.1.98). Catalysed by 4-hydroxy-3-polyprenylbenzoate decarboxylase: ubiD (KAN5_30260); flavin prenyltransferase: ubiX (KAN5_22740).
4) 2-Polyprenylphenol => 2-Polyprenyl-6-hydroxyphenol. 2-Polyprenylphenol + NADPH + H+ + Oxygen <=> 2-Polyprenyl-6-hydroxyphenol + NADP+ + H2O (R08768, EC 1.14.13.240). Catalysed by 2-polyprenylphenol 6-hydroxylase: visC (KAN5_02770).
5) 2-Polyprenyl-6-hydroxyphenol => 2-Polyprenyl-6-methoxyphenol. 2-Polyprenyl-6-hydroxyphenol + S-Adenosyl-L-methionine <=> 2-Polyprenyl-6-methoxyphenol + S-Adenosyl-L-homocysteine (R08769, EC 2.1.1.222). Catalysed by 2-polyprenyl-6-hydroxyphenyl methylase / 3-demethylubiquinone-9 3-methyltransferase: ubiG (KAN5_10670).
6) 2-Polyprenyl-6-methoxyphenol => 2-Methoxy-6-all-trans-polyprenyl-1,4-benzoquinol. 2-Polyprenyl-6-methoxyphenol + Oxygen <=> 2-Methoxy-6-all-trans-polyprenyl-1,4-benzoquinol + H2O (R12658, EC 1.14.13.-). Catalysed by 2-octaprenyl-6-methoxyphenol hydroxylase: KAN5_02760.
7) 2-Methoxy-6-all-trans-polyprenyl-1,4-benzoquinol => 5-Methoxy-2-methyl-3-(all-trans-polyprenyl)benzene-1,4-diol. S-Adenosyl-L-methionine + 2-Methoxy-6-all-trans-polyprenyl-1,4-benzoquinol <=> S-Adenosyl-L-homocysteine + 5-Methoxy-2-methyl-3-(all-trans-polyprenyl)benzene-1,4-diol (R09737, EC 2.1.1.201). Catalysed by demethylmenaquinone methyltransferase / 2-methoxy-6-polyprenyl-1,4-benzoquinol methylase: ubiE (KAN5_29500).
8) 5-Methoxy-2-methyl-3-(all-trans-polyprenyl)benzene-1,4-diol => 3-Demethylubiquinol. 5-Methoxy-2-methyl-3-(all-trans-polyprenyl)benzene-1,4-diol + Reduced acceptor + Oxygen <=> 3-Demethylubiquinol + Acceptor + H2O (R12067, EC 1.14.99.60). Catalysed by 3-demethoxyubiquinol 3-hydroxylase: KAN5_17020.
9) 3-Demethylubiquinol => Ubiquinol. S-Adenosyl-L-methionine + 3-Demethylubiquinol <=> S-Adenosyl-L-homocysteine + Ubiquinol (R12657, EC 2.1.1.64). Catalysed by 2-polyprenyl-6-hydroxyphenyl methylase / 3-demethylubiquinone-9 3-methyltransferase: ubiG.

Riboflavin biosynthesis, plants and bacteria, GTP => riboflavin/FMN/FAD (module M00125, complete in this genome)
1) GTP => 2,5-Diamino-6-(5-phospho-D-ribosylamino)pyrimidin-4(3H)-one. GTP + 4 H2O <=> Formate + 2,5-Diamino-6-(5-phospho-D-ribosylamino)pyrimidin-4(3H)-one + 2 Orthophosphate (R00425, EC 3.5.4.25). Catalysed by GTP cyclohydrolase II: ribA (KAN5_19340); 3,4-dihydroxy 2-butanone 4-phosphate synthase / GTP cyclohydrolase II: ribBA (KAN5_20710).
2) 2,5-Diamino-6-(5-phospho-D-ribosylamino)pyrimidin-4(3H)-one => 5-Amino-6-(5'-phosphoribosylamino)uracil. 2,5-Diamino-6-(5-phospho-D-ribosylamino)pyrimidin-4(3H)-one + H2O <=> 5-Amino-6-(5'-phosphoribosylamino)uracil + Ammonia (R03459, EC 3.5.4.26). Catalysed by diaminohydroxyphosphoribosylaminopyrimidine deaminase / 5-amino-6-(5-phosphoribosylamino)uracil reductase: ribD (KAN5_20730).
3) 5-Amino-6-(5'-phosphoribosylamino)uracil => 5-Amino-6-(5'-phospho-D-ribitylamino)uracil. 5-Amino-6-(5'-phospho-D-ribitylamino)uracil + NADP+ <=> 5-Amino-6-(5'-phosphoribosylamino)uracil + NADPH + H+ (R03458, EC 1.1.1.193). Catalysed by diaminohydroxyphosphoribosylaminopyrimidine deaminase / 5-amino-6-(5-phosphoribosylamino)uracil reductase: ribD.
4) 5-Amino-6-(5'-phospho-D-ribitylamino)uracil => 5-Amino-6-(1-D-ribitylamino)uracil. 5-Amino-6-(5'-phospho-D-ribitylamino)uracil + H2O <=> 5-Amino-6-(1-D-ribitylamino)uracil + Orthophosphate (R07280, EC 3.1.3.104). Catalysed by FMN hydrolase / 5-amino-6-(5-phospho-D-ribitylamino)uracil phosphatase: KAN5_30070.
5) New starting compound: D-Ribulose 5-phosphate => L-3,4-Dihydroxybutan-2-one 4-phosphate. D-Ribulose 5-phosphate <=> L-3,4-Dihydroxybutan-2-one 4-phosphate + Formate (R07281, EC 4.1.99.12). Catalysed by 3,4-dihydroxy 2-butanone 4-phosphate synthase: ribB (KAN5_08760); 3,4-dihydroxy 2-butanone 4-phosphate synthase / GTP cyclohydrolase II: ribBA.
6) 5-Amino-6-(1-D-ribitylamino)uracil + L-3,4-Dihydroxybutan-2-one 4-phosphate => 6,7-Dimethyl-8-(D-ribityl)lumazine. 5-Amino-6-(1-D-ribitylamino)uracil + L-3,4-Dihydroxybutan-2-one 4-phosphate <=> 6,7-Dimethyl-8-(D-ribityl)lumazine + 2 H2O + Orthophosphate (R04457, EC 2.5.1.78). Catalysed by 6,7-dimethyl-8-ribityllumazine synthase: ribH (KAN5_20700).
7) 6,7-Dimethyl-8-(D-ribityl)lumazine => Riboflavin. 2 6,7-Dimethyl-8-(D-ribityl)lumazine <=> Riboflavin + 5-Amino-6-(1-D-ribitylamino)uracil (R00066, EC 2.5.1.9). Catalysed by riboflavin synthase: ribC (KAN5_14280), KAN5_20720.
8) Riboflavin => FMN. Reaction R00549.
9) FMN => FAD. Reaction R00161.

Pyridoxal phosphate biosynthesis, erythrose-4P => pyridoxal-P (module M00124, complete in this genome)
1) D-Erythrose 4-phosphate <=> 4-Phospho-D-erythronate. D-Erythrose 4-phosphate + NAD+ + H2O <=> 4-Phospho-D-erythronate + NADH + H+ (R01825, EC 1.2.1.72). Catalysed by D-erythrose 4-phosphate dehydrogenase: epd (KAN5_00960).
2) 4-Phospho-D-erythronate <=> 2-Oxo-3-hydroxy-4-phosphobutanoate. 4-Phospho-D-erythronate + NAD+ <=> 2-Oxo-3-hydroxy-4-phosphobutanoate + NADH + H+ (R04210, EC 1.1.1.290). Catalysed by erythronate-4-phosphate dehydrogenase: pdxB (KAN5_05200).
3) 2-Oxo-3-hydroxy-4-phosphobutanoate <=> O-Phospho-4-hydroxy-L-threonine. O-Phospho-4-hydroxy-L-threonine + 2-Oxoglutarate <=> 2-Oxo-3-hydroxy-4-phosphobutanoate + L-Glutamate (R05085, EC 2.6.1.52). Catalysed by phosphoserine aminotransferase: serC (KAN5_10690).
4) O-Phospho-4-hydroxy-L-threonine => 2-Amino-3-oxo-4-phosphonooxybutyrate. O-Phospho-4-hydroxy-L-threonine + NAD+ <=> 2-Amino-3-oxo-4-phosphonooxybutyrate + NADH + H+ (R05681, EC 1.1.1.262). Catalysed by 4-hydroxythreonine-4-phosphate dehydrogenase: pdxA (KAN5_01480).
5) 2-Amino-3-oxo-4-phosphonooxybutyrate => 3-Amino-2-oxopropyl phosphate. 2-Amino-3-oxo-4-phosphonooxybutyrate <=> 3-Amino-2-oxopropyl phosphate + CO2 (R07406, EC 1.1.1.262). Catalysed by 4-hydroxythreonine-4-phosphate dehydrogenase: pdxA.
6) 3-Amino-2-oxopropyl phosphate => Pyridoxine phosphate. 3-Amino-2-oxopropyl phosphate + 1-Deoxy-D-xylulose 5-phosphate <=> Pyridoxine phosphate + Orthophosphate + 2 H2O (R05838, EC 2.6.99.2). Catalysed by pyridoxine 5-phosphate synthase: pdxJ (KAN5_19960).
7) Pyridoxine phosphate => Pyridoxal phosphate. Pyridoxine phosphate + Oxygen <=> Hydrogen peroxide + Pyridoxal phosphate (R00278, EC 1.4.3.5). Catalysed by pyridoxamine 5'-phosphate oxidase: pdxH (KAN5_01980).

NAD biosynthesis, aspartate => quinolinate => NAD (module M00115, complete in this genome)
1) L-Aspartate => Iminoaspartate. L-Aspartate + Oxygen <=> Iminoaspartate + Hydrogen peroxide (R00481, EC 1.4.3.16). Catalysed by L-aspartate oxidase: nadB (KAN5_20060).
2) Iminoaspartate => Quinolinate. Quinolinate + 2 H2O + Orthophosphate <=> Iminoaspartate + Glycerone phosphate (R04292, EC 2.5.1.72). Catalysed by quinolinate synthase: nadA (KAN5_09150).
3) Quinolinate => Nicotinate D-ribonucleotide. Nicotinate D-ribonucleotide + Diphosphate + CO2 <=> Quinolinate + 5-Phospho-alpha-D-ribose 1-diphosphate (R03348, EC 2.4.2.19). Catalysed by nicotinate-nucleotide pyrophosphorylase (carboxylating): nadC (KAN5_22120).
4) Nicotinate D-ribonucleotide => Deamino-NAD+. ATP + Nicotinate D-ribonucleotide <=> Diphosphate + Deamino-NAD+ (R03005, EC 2.7.7.18). Catalysed by nicotinate-nucleotide adenylyltransferase: nadD (KAN5_06940).
5) Deamino-NAD+ => NAD+. ATP + Deamino-NAD+ + Ammonia <=> AMP + Diphosphate + NAD+ (R00189, EC 6.3.1.5). Catalysed by NAD+ synthase: nadE (KAN5_29920).

Biotin biosynthesis, pimeloyl-ACP/CoA => biotin (module M00123, complete in this genome)
1) Pimeloyl-[acyl-carrier protein] => 8-Amino-7-oxononanoate. Pimeloyl-[acyl-carrier protein] + L-Alanine <=> 8-Amino-7-oxononanoate + Acyl-carrier protein + CO2 (R10124, EC 2.3.1.47). Catalysed by 8-amino-7-oxononanoate synthase: bioF (KAN5_11890).
2) New starting compound: Pimeloyl-CoA => 8-Amino-7-oxononanoate. Pimeloyl-CoA + L-Alanine <=> 8-Amino-7-oxononanoate + CoA + CO2 (R03210, EC 2.3.1.47). Catalysed by 8-amino-7-oxononanoate synthase: bioF.
3) 8-Amino-7-oxononanoate => 7,8-Diaminononanoate. S-Adenosyl-L-methionine + 8-Amino-7-oxononanoate <=> S-Adenosyl-4-methylthio-2-oxobutanoate + 7,8-Diaminononanoate (R03231, EC 2.6.1.62). Catalysed by adenosylmethionine---8-amino-7-oxononanoate aminotransferase: bioA (KAN5_11910).
4) 7,8-Diaminononanoate => Dethiobiotin. ATP + 7,8-Diaminononanoate + CO2 <=> ADP + Orthophosphate + Dethiobiotin (R03182, EC 6.3.3.3). Catalysed by dethiobiotin synthetase: bioD (KAN5_11870).
5) Dethiobiotin => Biotin. Dethiobiotin + Sulfur donor + 2 S-Adenosyl-L-methionine + 2 e- + 2 H+ <=> Biotin + 2 L-Methionine + 2 5'-Deoxyadenosine (R01078, EC 2.8.1.6). Catalysed by biotin synthase: bioB (KAN5_11900).

Lipoic acid biosynthesis, plants and bacteria, octanoyl-ACP => dihydrolipoyl-E2/H (module M00881, complete in this genome)
1) Octanoyl-[acp] => [Lipoyl-carrier protein E2]-N6-octanoyl-L-lysine. Octanoyl-[acp] + Lipoyl-carrier protein E2 <=> [Lipoyl-carrier protein E2]-N6-octanoyl-L-lysine + Acyl-carrier protein (R12427, EC 2.3.1.181). Catalysed by lipoyl(octanoyl) transferase: lipB (KAN5_06860).
2) [Lipoyl-carrier protein E2]-N6-octanoyl-L-lysine => Enzyme N6-(dihydrolipoyl)lysine. [Lipoyl-carrier protein E2]-N6-octanoyl-L-lysine + [Fe-S] cluster scaffold protein carrying a [4Fe-4S]2+ cluster + 2 S-Adenosyl-L-methionine + 2 Reduced [2Fe-2S] ferredoxin + 8 H+ <=> Enzyme N6-(dihydrolipoyl)lysine + [Fe-S] cluster scaffold protein + 2 Hydrogen sulfide + 4 Fe2+ + 2 L-Methionine + 2 5'-Deoxyadenosine + 2 Oxidized [2Fe-2S] ferredoxin (R12423, EC 2.8.1.8). Catalysed by lipoyl synthase: lipA (KAN5_06850).
3) From the substrate of step 1: Octanoyl-[acp] => [Glycine cleavage system H]-N6-octanoyl-L-lysine. Octanoyl-[acp] + Glycine cleavage system H <=> [Glycine cleavage system H]-N6-octanoyl-L-lysine + Acyl-carrier protein (R12428, EC 2.3.1.181). Catalysed by lipoyl(octanoyl) transferase: lipB.
4) [Glycine cleavage system H]-N6-octanoyl-L-lysine => Dihydrolipoylprotein. [Glycine cleavage system H]-N6-octanoyl-L-lysine + [Fe-S] cluster scaffold protein carrying a [4Fe-4S]2+ cluster + 2 S-Adenosyl-L-methionine + 2 Reduced [2Fe-2S] ferredoxin + 8 H+ <=> Dihydrolipoylprotein + [Fe-S] cluster scaffold protein + 2 Hydrogen sulfide + 4 Fe2+ + 2 L-Methionine + 2 5'-Deoxyadenosine + 2 Oxidized [2Fe-2S] ferredoxin (R12424, EC 2.8.1.8). Catalysed by lipoyl synthase: lipA.

Coenzyme A biosynthesis, pantothenate => CoA (module M00120, complete in this genome)
1) Pantothenate => D-4'-Phosphopantothenate. ATP + Pantothenate <=> ADP + D-4'-Phosphopantothenate (R03018, EC 2.7.1.33). Catalysed by type III pantothenate kinase: coaX (KAN5_26870).
2) D-4'-Phosphopantothenate => (R)-4'-Phosphopantothenoyl-L-cysteine. Reaction R04230 or R04231.
3) (R)-4'-Phosphopantothenoyl-L-cysteine => Pantetheine 4'-phosphate. Reaction R03269.
4) Pantetheine 4'-phosphate => Dephospho-CoA. ATP + Pantetheine 4'-phosphate <=> Diphosphate + Dephospho-CoA (R03035, EC 2.7.7.3). Catalysed by pantetheine-phosphate adenylyltransferase: coaD (KAN5_22580).
5) Dephospho-CoA => CoA. ATP + Dephospho-CoA <=> ADP + CoA (R00130, EC 2.7.1.24). Catalysed by dephospho-CoA kinase: coaE (KAN5_22180).

Glutathione biosynthesis, glutamate => glutathione (module M00118, complete in this genome)
1) L-Glutamate => gamma-L-Glutamyl-L-cysteine. ATP + L-Glutamate + L-Cysteine <=> ADP + Orthophosphate + gamma-L-Glutamyl-L-cysteine (R00894, EC 6.3.2.2). Catalysed by glutamate---cysteine ligase: gshA (KAN5_04730).
2) gamma-L-Glutamyl-L-cysteine => Glutathione. ATP + gamma-L-Glutamyl-L-cysteine + Glycine <=> ADP + Orthophosphate + Glutathione (R00497, EC 6.3.2.3). Catalysed by glutathione synthase: gshB (KAN5_21750).

Heme biosynthesis, plants and bacteria, glutamate => heme (module M00121, partly present)
1) L-Glutamate => L-Glutamyl-tRNA(Glu). tRNA(Glu) + L-Glutamate + ATP <=> L-Glutamyl-tRNA(Glu) + Diphosphate + AMP (R05578, EC 6.1.1.17). Catalysed by glutamyl-tRNA synthetase: gltX (KAN5_01410).
2) L-Glutamyl-tRNA(Glu) => (S)-4-Amino-5-oxopentanoate. L-Glutamyl-tRNA(Glu) + NADPH + H+ <=> (S)-4-Amino-5-oxopentanoate + tRNA(Glu) + NADP+ (R04109, EC 1.2.1.70). Catalysed by glutamyl-tRNA reductase: hemA (KAN5_16950).
3) (S)-4-Amino-5-oxopentanoate => 5-Aminolevulinate. 5-Aminolevulinate <=> (S)-4-Amino-5-oxopentanoate (R02272, EC 5.4.3.8). Catalysed by glutamate-1-semialdehyde 2,1-aminomutase: hemL (KAN5_02160).
4) 5-Aminolevulinate => Porphobilinogen. 2 5-Aminolevulinate <=> Porphobilinogen + 2 H2O (R00036, EC 4.2.1.24). Catalysed by porphobilinogen synthase: hemB (KAN5_29400).
5) Porphobilinogen => Hydroxymethylbilane. 4 Porphobilinogen + H2O <=> Hydroxymethylbilane + 4 Ammonia (R00084, EC 2.5.1.61). Catalysed by hydroxymethylbilane synthase: hemC (KAN5_30160).
6) Hydroxymethylbilane => Uroporphyrinogen III. Reaction R03165.
7) Uroporphyrinogen III => Coproporphyrinogen III. Uroporphyrinogen III <=> Coproporphyrinogen III + 4 CO2 (R03197, EC 4.1.1.37). Catalysed by uroporphyrinogen decarboxylase: hemE (KAN5_26710).
8) Coproporphyrinogen III => Protoporphyrinogen IX. Coproporphyrinogen III + Oxygen <=> Protoporphyrinogen IX + 2 CO2 + 2 H2O (R03220, EC 1.3.3.3). Catalysed by coproporphyrinogen III oxidase: hemF (KAN5_27730). Alternatively: Coproporphyrinogen III + 2 S-Adenosyl-L-methionine <=> Protoporphyrinogen IX + 2 CO2 + 2 L-Methionine + 2 5'-Deoxyadenosine (R06895, EC 1.3.98.3). Catalysed by oxygen-independent coproporphyrinogen III oxidase: KAN5_31980.
9) Protoporphyrinogen IX => Protoporphyrin. Protoporphyrinogen IX + 3 Acceptor <=> Protoporphyrin + 3 Reduced acceptor (R12605, EC 1.3.99.-). Catalysed by protoporphyrinogen IX oxidase: KAN5_02180.
10) Protoporphyrin => Heme. Reaction R00310.

Tetrahydrofolate biosynthesis, GTP => THF (module M00126, partly present)
1) GTP => Formamidopyrimidine nucleoside triphosphate. GTP + H2O <=> Formamidopyrimidine nucleoside triphosphate (R00428, EC 3.5.4.16). Catalysed by GTP cyclohydrolase IA: folE2_3 (KAN5_29900); GTP cyclohydrolase IB: folE2_1 (KAN5_19800), folE2_2 (KAN5_28700).
2) Formamidopyrimidine nucleoside triphosphate => 2,5-Diaminopyrimidine nucleoside triphosphate. Formamidopyrimidine nucleoside triphosphate + H2O <=> 2,5-Diaminopyrimidine nucleoside triphosphate + Formate (R05046, EC 3.5.4.16). Catalysed by GTP cyclohydrolase IA: folE2_3; GTP cyclohydrolase IB: folE2_1, folE2_2.
3) 2,5-Diaminopyrimidine nucleoside triphosphate <=> 2,5-Diamino-6-(5'-triphosphoryl-3',4'-trihydroxy-2'-oxopentyl)-amino-4-oxopyrimidine (R05048, EC 3.5.4.16). Catalysed by GTP cyclohydrolase IA: folE2_3; GTP cyclohydrolase IB: folE2_1, folE2_2.
4) 2,5-Diamino-6-(5'-triphosphoryl-3',4'-trihydroxy-2'-oxopentyl)-amino-4-oxopyrimidine => 7,8-Dihydroneopterin 3'-triphosphate. 7,8-Dihydroneopterin 3'-triphosphate + H2O <=> 2,5-Diamino-6-(5'-triphosphoryl-3',4'-trihydroxy-2'-oxopentyl)-amino-4-oxopyrimidine (R04639, EC 3.5.4.16). Catalysed by GTP cyclohydrolase IA: folE2_3; GTP cyclohydrolase IB: folE2_1, folE2_2.
5) 7,8-Dihydroneopterin 3'-triphosphate => Dihydroneopterin phosphate. 7,8-Dihydroneopterin 3'-triphosphate + H2O <=> Dihydroneopterin phosphate + Diphosphate (R04638, EC 3.6.1.67). Catalysed by dihydroneopterin triphosphate diphosphatase: ntpA (KAN5_28810).
6) Dihydroneopterin phosphate => 7,8-Dihydroneopterin. Reaction R04621.
* Alternative to steps 5-6: 7,8-Dihydroneopterin 3'-triphosphate => 7,8-Dihydroneopterin. 7,8-Dihydroneopterin 3'-triphosphate + 3 H2O <=> 7,8-Dihydroneopterin + 3 Orthophosphate (R04620, EC 3.1.3.1). Catalysed by alkaline phosphatase: phoA_1 (KAN5_31540), phoA_2 (KAN5_31550); alkaline phosphatase D: KAN5_09220, phoD (KAN5_30880).
7) 7,8-Dihydroneopterin => 6-(Hydroxymethyl)-7,8-dihydropterin. 7,8-Dihydroneopterin <=> Glycolaldehyde + 6-(Hydroxymethyl)-7,8-dihydropterin (R03504, EC 4.1.2.25). Catalysed by 7,8-dihydroneopterin aldolase/epimerase/oxygenase: folB (KAN5_22810).
8) 6-(Hydroxymethyl)-7,8-dihydropterin => 6-Hydroxymethyl-7,8-dihydropterin diphosphate. Reaction R03503.
9) From the product of step 7: 6-(Hydroxymethyl)-7,8-dihydropterin => Dihydropteroate. 6-(Hydroxymethyl)-7,8-dihydropterin + 4-Aminobenzoate <=> Dihydropteroate + H2O (R03066, EC 2.5.1.15). Catalysed by dihydropteroate synthase: folP (KAN5_17740).
